1121308.8.PATRIC.KEGGprot.bhi (csbl/cdifficile_diet_interactions): Biotin metabolism
Organism: an organism or community that the file does not name
3 reactions and 4 genes.
The model file names no subsystems; reactions are grouped by the subsystem or pathway that their identifiers have in BiGG, VMH, KEGG or MetaCyc, so a group may be only a fragment of its pathway.
Identifiers like cdf:CD630_35580 are KEGG genes, often of other species, which seem to stand in for this genome's matching genes.

reaction | equation | compartment | EC | gene rule | PMID
rxn00792_c: Biotin:CoA ligase (AMP-forming) | BIOT + ATP -> Biotinyl-5-AMP + PPi | cytosol | 6.2.1.11, 6.3.4.10, 6.3.4.11 | cdf:CD630_35580 or hwc:Hqrw_3305 or wci:WS105_0555 | -
rxn06864_c: Biotinyl-5'-AMP:apo-[carboxylase] ligase (AMP-forming) | Apo-[carboxylase] + Biotinyl-5-AMP <-> Holo-[carboxylase] + AMP + 2 H+ | cytosol | 6.3.4.10, 6.3.4.11, 6.3.4.15 | cdf:CD630_35580 or hwc:Hqrw_3305 or wci:WS105_0555 | -
rxn27785_c: 7,8-Diaminononanoate:carbon-dioxide cyclo-ligase | 7-8-Diaminononanoate + ATP + CO2 -> Dethiobiotin + ADP + Phosphate + 3 H+ | cytosol | 6.3.3.3 | sgl:SG1466 | -